Biosynthesis of secondary metabolites - Rickettsia massiliae AZT80
KEGG pathway rmi01110
Organism: Rickettsia massiliae AZT80 (Prokaryotes > Bacteria > Alphaproteobacteria > Rickettsia)
The steps and any description are KEGG's general ones. This genome's genes are matched to them by orthology.
Class: Pathway map

Ubiquinone biosynthesis, prokaryotes, chorismate (+ polyprenyl-PP) => ubiquinol (module M00117, partly present)
(1) Chorismate <=> 4-Hydroxybenzoate. Reaction R01302. No gene is listed for this step.
(2) 4-Hydroxybenzoate + all-trans-Polyprenyl diphosphate <=> 4-Hydroxy-3-polyprenylbenzoate. all-trans-Polyprenyl diphosphate + 4-Hydroxybenzoate <=> 4-Hydroxy-3-polyprenylbenzoate + Diphosphate (R05000, EC 2.5.1.39). Catalysed by 4-hydroxybenzoate polyprenyltransferase: ubiA (RMB_02660).
(3) 4-Hydroxy-3-polyprenylbenzoate <=> 2-Polyprenylphenol. 2-Polyprenylphenol + CO2 <=> 4-Hydroxy-3-polyprenylbenzoate (R04985, EC 4.1.1.98). Catalysed by 4-hydroxy-3-polyprenylbenzoate decarboxylase: RMB_06805; flavin prenyltransferase: RMB_03940.
(4) 2-Polyprenylphenol <=> 2-Polyprenyl-6-hydroxyphenol. Reaction R08768. No gene is listed for this step.
(5) 2-Polyprenyl-6-hydroxyphenol <=> 2-Polyprenyl-6-methoxyphenol. 2-Polyprenyl-6-hydroxyphenol + S-Adenosyl-L-methionine <=> 2-Polyprenyl-6-methoxyphenol + S-Adenosyl-L-homocysteine (R08769, EC 2.1.1.222). Catalysed by 2-polyprenyl-6-hydroxyphenyl methylase / 3-demethylubiquinone-9 3-methyltransferase: RMB_03155.
(6) 2-Polyprenyl-6-methoxyphenol <=> 2-Methoxy-6-all-trans-polyprenyl-1,4-benzoquinol. 2-Polyprenyl-6-methoxyphenol + Oxygen <=> 2-Methoxy-6-all-trans-polyprenyl-1,4-benzoquinol + H2O (R12658, EC 1.14.13.-). Catalysed by 2-octaprenyl-6-methoxyphenol hydroxylase: RMB_03715.
(7) 2-Methoxy-6-all-trans-polyprenyl-1,4-benzoquinol <=> 5-Methoxy-2-methyl-3-(all-trans-polyprenyl)benzene-1,4-diol. S-Adenosyl-L-methionine + 2-Methoxy-6-all-trans-polyprenyl-1,4-benzoquinol <=> S-Adenosyl-L-homocysteine + 5-Methoxy-2-methyl-3-(all-trans-polyprenyl)benzene-1,4-diol (R09737, EC 2.1.1.201). Catalysed by demethylmenaquinone methyltransferase / 2-methoxy-6-polyprenyl-1,4-benzoquinol methylase: ubiE (RMB_02745).
(8) 5-Methoxy-2-methyl-3-(all-trans-polyprenyl)benzene-1,4-diol <=> 3-Demethylubiquinol. 5-Methoxy-2-methyl-3-(all-trans-polyprenyl)benzene-1,4-diol + Reduced acceptor + Oxygen <=> 3-Demethylubiquinol + Acceptor + H2O (R12067, EC 1.14.99.60). Catalysed by 3-demethoxyubiquinol 3-hydroxylase: RMB_01375.
(9) 3-Demethylubiquinol <=> Ubiquinol. S-Adenosyl-L-methionine + 3-Demethylubiquinol <=> S-Adenosyl-L-homocysteine + Ubiquinol (R12657, EC 2.1.1.64). Catalysed by 2-polyprenyl-6-hydroxyphenyl methylase / 3-demethylubiquinone-9 3-methyltransferase: RMB_03155.

Lysine biosynthesis, DAP aminotransferase pathway, aspartate => lysine (module M00527, partly present)
(1) L-Aspartate <=> 4-Phospho-L-aspartate. ATP + L-Aspartate <=> ADP + 4-Phospho-L-aspartate (R00480, EC 2.7.2.4). Catalysed by aspartate kinase: RMB_02090.
(2) 4-Phospho-L-aspartate <=> L-Aspartate 4-semialdehyde. L-Aspartate 4-semialdehyde + Orthophosphate + NADP+ <=> 4-Phospho-L-aspartate + NADPH + H+ (R02291, EC 1.2.1.11). Catalysed by aspartate-semialdehyde dehydrogenase: RMB_05945.
(3) L-Aspartate 4-semialdehyde <=> (2S,4S)-4-Hydroxy-2,3,4,5-tetrahydrodipicolinate. L-Aspartate 4-semialdehyde + Pyruvate <=> (2S,4S)-4-Hydroxy-2,3,4,5-tetrahydrodipicolinate + H2O (R10147, EC 4.3.3.7). Catalysed by 4-hydroxy-tetrahydrodipicolinate synthase: RMB_05060.
(4) (2S,4S)-4-Hydroxy-2,3,4,5-tetrahydrodipicolinate <=> 2,3,4,5-Tetrahydrodipicolinate. 2,3,4,5-Tetrahydrodipicolinate + NAD+ + H2O <=> (2S,4S)-4-Hydroxy-2,3,4,5-tetrahydrodipicolinate + NADH + H+ (R04198, EC 1.17.1.8). Catalysed by 4-hydroxy-tetrahydrodipicolinate reductase: RMB_01080. Alternatively: 2,3,4,5-Tetrahydrodipicolinate + NADP+ + H2O <=> (2S,4S)-4-Hydroxy-2,3,4,5-tetrahydrodipicolinate + NADPH + H+ (R04199, EC 1.17.1.8). Catalysed by 4-hydroxy-tetrahydrodipicolinate reductase: RMB_01080.
(5) 2,3,4,5-Tetrahydrodipicolinate <=> LL-2,6-Diaminoheptanedioate. Reaction R07613. No gene is listed for this step.
(6) LL-2,6-Diaminoheptanedioate <=> meso-2,6-Diaminoheptanedioate (R02735, EC 5.1.1.7). Catalysed by diaminopimelate epimerase: dapF (RMB_05135).
(7) meso-2,6-Diaminoheptanedioate <=> L-Lysine. Reaction R00451. No gene is listed for this step.

Heme biosynthesis, plants and bacteria, glutamate => heme (module M00121, partly present)
(1) L-Glutamate <=> L-Glutamyl-tRNA(Glu). tRNA(Glu) + L-Glutamate + ATP <=> L-Glutamyl-tRNA(Glu) + Diphosphate + AMP (R05578, EC 6.1.1.17). Catalysed by glutamyl-tRNA synthetase: gltX (RMB_03150), RMB_05835.
(2) L-Glutamyl-tRNA(Glu) <=> (S)-4-Amino-5-oxopentanoate. Reaction R04109. No gene is listed for this step.
(3) (S)-4-Amino-5-oxopentanoate <=> 5-Aminolevulinate. Reaction R02272. No gene is listed for this step.
(4) 5-Aminolevulinate <=> Porphobilinogen. 2 5-Aminolevulinate <=> Porphobilinogen + 2 H2O (R00036, EC 4.2.1.24). Catalysed by porphobilinogen synthase: RMB_03955.
(5) Porphobilinogen <=> Hydroxymethylbilane. 4 Porphobilinogen + H2O <=> Hydroxymethylbilane + 4 Ammonia (R00084, EC 2.5.1.61). Catalysed by hydroxymethylbilane synthase: hemC (RMB_04195).
(6) Hydroxymethylbilane <=> Uroporphyrinogen III. Reaction R03165. No gene is listed for this step.
(7) Uroporphyrinogen III <=> Coproporphyrinogen III. Uroporphyrinogen III <=> Coproporphyrinogen III + 4 CO2 (R03197, EC 4.1.1.37). Catalysed by uroporphyrinogen decarboxylase: hemE (RMB_07350).
(8) Coproporphyrinogen III <=> Protoporphyrinogen IX. Coproporphyrinogen III + Oxygen <=> Protoporphyrinogen IX + 2 CO2 + 2 H2O (R03220, EC 1.3.3.3). Catalysed by coproporphyrinogen III oxidase: RMB_07325.
(9) Protoporphyrinogen IX => Protoporphyrin. Protoporphyrinogen IX + 3 Acceptor <=> Protoporphyrin + 3 Reduced acceptor (R12605, EC 1.3.99.-). Catalysed by protoporphyrinogen IX oxidase: RMB_07340.
(10) Protoporphyrin <=> Heme. Protoporphyrin + Fe2+ <=> Heme + 2 H+ (R00310, EC 4.98.1.1). Catalysed by protoporphyrin/coproporphyrin ferrochelatase: hemH (RMB_07345).

Glyoxylate cycle (module M00012, partly present)
(1) Acetyl-CoA + Oxaloacetate <=> Citrate. Citrate + CoA <=> Acetyl-CoA + H2O + Oxaloacetate (R00351, EC 2.3.3.1). Catalysed by citrate synthase: gltA (RMB_06985).
(2) Citrate <=> cis-Aconitate. Citrate <=> cis-Aconitate + H2O (R01325, EC 4.2.1.3). Catalysed by aconitate hydratase: RMB_01755.
(3) cis-Aconitate <=> Isocitrate. Isocitrate <=> cis-Aconitate + H2O (R01900, EC 4.2.1.3). Catalysed by aconitate hydratase: RMB_01755.
(4) Isocitrate <=> Glyoxylate. Reaction R00479. No gene is listed for this step.
(5) Acetyl-CoA + Glyoxylate => (S)-Malate. Reaction R00472 or R00473 then R10612. No gene is listed for this step.
(6) (S)-Malate <=> Oxaloacetate. (S)-Malate + NAD+ <=> Oxaloacetate + NADH + H+ (R00342, EC 1.1.1.37). Catalysed by malate dehydrogenase: RMB_05435.

Further reactions
- trans-Anhydromevalonate 5-phosphate <=> Isopentenyl phosphate. trans-Anhydromevalonate 5-phosphate <=> Isopentenyl phosphate + CO2 (R12895, EC 4.1.1.126). Catalysed by flavin prenyltransferase: RMB_03940.
- Isopentenyl diphosphate <=> Dimethylallyl diphosphate (R01123, EC 5.3.3.2). Catalysed by isopentenyl-diphosphate Delta-isomerase: RMB_04410.
- 3-Methyl-2-oxobutanoic acid <=> L-Valine. L-Valine + 2-Oxoglutarate <=> 3-Methyl-2-oxobutanoic acid + L-Glutamate (R01214, EC 2.6.1.42). Catalysed by branched-chain amino acid aminotransferase: RMB_05065.
- (S)-3-Methyl-2-oxopentanoic acid <=> L-Isoleucine. L-Isoleucine + 2-Oxoglutarate <=> (S)-3-Methyl-2-oxopentanoic acid + L-Glutamate (R02199, EC 2.6.1.42). Catalysed by branched-chain amino acid aminotransferase: RMB_05065.
- Glycine <=> L-Serine. 5,10-Methylenetetrahydrofolate + Glycine + H2O <=> Tetrahydrofolate + L-Serine (R00945, EC 2.1.2.1). Catalysed by glycine hydroxymethyltransferase: glyA (RMB_02170).
- Glycine <=> Ammonia. Glycine + Tetrahydrofolate + NAD+ <=> 5,10-Methylenetetrahydrofolate + Ammonia + CO2 + NADH + H+ (R01221, EC 1.4.1.27). Catalysed by dihydrolipoyl dehydrogenase: RMB_01725, RMB_04265.
- FMN <=> FAD. ATP + FMN <=> Diphosphate + FAD (R00161, EC 2.7.7.2). Catalysed by FAD synthetase: RMB_05230.
- Demethylmenaquinol <=> Menaquinol. Demethylmenaquinol + S-Adenosyl-L-methionine <=> Menaquinol + S-Adenosyl-L-homocysteine (R09736, EC 2.1.1.163). Catalysed by demethylmenaquinone methyltransferase / 2-methoxy-6-polyprenyl-1,4-benzoquinol methylase: ubiE.
- D-Mannose 6-phosphate <=> D-Mannose 1-phosphate (R01818, EC 5.4.2.8). Catalysed by phosphomannomutase: RMB_04725.
- Glycine <=> 5-Aminolevulinate. Succinyl-CoA + Glycine <=> 5-Aminolevulinate + CoA + CO2 (R00830, EC 2.3.1.37). Catalysed by 5-aminolevulinate synthase: RMB_06965.
- Anthraniloyl-CoA <=> 2-Methylquinolin-4-ol. Anthraniloyl-CoA + 2 Malonyl-CoA <=> 2-Methylquinolin-4-ol + 3 CO2 + 3 CoA (R12049, EC 2.3.1.-). Catalysed by acyl carrier protein: acpP (RMB_01990).
- Ammonia <=> L-Glutamine. ATP + L-Glutamate + Ammonia <=> ADP + Orthophosphate + L-Glutamine (R00253, EC 6.3.1.2). Catalysed by glutamine synthetase: RMB_04665.
- dTDP-4-dehydro-beta-L-rhamnose <=> dTDP-L-rhamnose. dTDP-L-rhamnose + NADP+ <=> dTDP-4-dehydro-beta-L-rhamnose + NADPH + H+ (R02777, EC 1.1.1.133). Catalysed by dTDP-4-dehydrorhamnose reductase: RMB_05785.
- Phenylpyruvate <=> L-Phenylalanine. L-Phenylalanine + 2-Oxoglutarate <=> Phenylpyruvate + L-Glutamate (R00694, EC 2.6.1.1). Catalysed by aspartate aminotransferase: RMB_00560.
- trans,trans-Farnesyl diphosphate <=> di-trans,poly-cis-Undecaprenyl diphosphate. trans,trans-Farnesyl diphosphate + 8 Isopentenyl diphosphate <=> di-trans,poly-cis-Undecaprenyl diphosphate + 8 Diphosphate (R06447, EC 2.5.1.31). Catalysed by undecaprenyl diphosphate synthase: RMB_05080.
- trans,trans-Farnesyl diphosphate <=> all-trans-Octaprenyl diphosphate. trans,trans-Farnesyl diphosphate + 5 Isopentenyl diphosphate <=> all-trans-Octaprenyl diphosphate + 5 Diphosphate (R09248, EC 2.5.1.90). Catalysed by octaprenyl-diphosphate synthase: RMB_04090.
- Acyl-carrier protein + Malonyl-CoA <=> Malonyl-[acyl-carrier protein]. Malonyl-CoA + Acyl-carrier protein <=> CoA + Malonyl-[acyl-carrier protein] (R01626, EC 2.3.1.39). Catalysed by [acyl-carrier-protein] S-malonyltransferase: RMB_02305.
- cis-beta-D-Glucosyl-2-hydroxycinnamate <=> cis-2-Hydroxycinnamate. cis-beta-D-Glucosyl-2-hydroxycinnamate + H2O <=> cis-2-Hydroxycinnamate + D-Glucose (R04998, EC 3.2.1.21). Catalysed by beta-glucosidase: RMB_02475.
- Malonyl-CoA <=> Dodecanoyl-[acyl-carrier protein]. Malonyl-CoA + Acetyl-CoA <=> Dodecanoyl-[acyl-carrier protein] (R11671). Catalysed by 3-oxoacyl-[acyl-carrier protein] reductase: fabG (RMB_01995); enoyl-[acyl-carrier protein] reductase I: RMB_05565; [acyl-carrier-protein] S-malonyltransferase: RMB_02305.
- L-Aspartate <=> Oxaloacetate. L-Aspartate + 2-Oxoglutarate <=> Oxaloacetate + L-Glutamate (R00355, EC 2.6.1.1). Catalysed by aspartate aminotransferase: RMB_00560.
- Pyruvate <=> Acetyl-CoA. Pyruvate + CoA + NAD+ <=> Acetyl-CoA + CO2 + NADH + H+ (R00209, EC 1.2.1.104). Catalysed by pyruvate dehydrogenase E1 component subunit alpha: RMB_06410; pyruvate dehydrogenase E1 component subunit beta: RMB_06405; dihydrolipoyl dehydrogenase: RMB_01725, RMB_04265; pyruvate dehydrogenase E2 component (dihydrolipoyllysine-residue acetyltransferase): RMB_04515.
- 4-Coumarate <=> 4-Hydroxystyrene. 4-Coumarate <=> 4-Hydroxystyrene + CO2 (R02952, EC 4.1.1.102). Catalysed by flavin prenyltransferase: RMB_03940.
- L-Tyrosine <=> 3-(4-Hydroxyphenyl)pyruvate. L-Tyrosine + 2-Oxoglutarate <=> 3-(4-Hydroxyphenyl)pyruvate + L-Glutamate (R00734, EC 2.6.1.1). Catalysed by aspartate aminotransferase: RMB_00560.
- Dimethylallyl diphosphate <=> tRNA containing 6-isopentenyladenosine. Dimethylallyl diphosphate + tRNA adenine <=> Diphosphate + tRNA containing 6-isopentenyladenosine (R01122, EC 2.5.1.75). Catalysed by tRNA dimethylallyltransferase: miaA (RMB_04730).
- 2-Oxoglutarate <=> Succinyl-CoA. 2-Oxoglutarate + CoA + NAD+ <=> Succinyl-CoA + CO2 + NADH + H+ (R08549, EC 1.2.1.105). Catalysed by 2-oxoglutarate dehydrogenase E1 component: sucA (RMB_01310); dihydrolipoyl dehydrogenase: RMB_01725, RMB_04265; 2-oxoglutarate dehydrogenase E2 component (dihydrolipoamide succinyltransferase): RMB_01305.
- N-Acetyl-L-glutamate <=> N-Acetyl-L-glutamate 5-phosphate. ATP + N-Acetyl-L-glutamate <=> ADP + N-Acetyl-L-glutamate 5-phosphate (R02649, EC 2.7.2.8). Catalysed by acetylglutamate kinase: RMB_00825.
- Uroporphyrinogen I <=> Coproporphyrinogen I. Uroporphyrinogen I <=> Coproporphyrinogen I + 4 CO2 (R04972, EC 4.1.1.37). Catalysed by uroporphyrinogen decarboxylase: hemE.
- Heme <=> Heme O. Heme + H2O + trans,trans-Farnesyl diphosphate <=> Heme O + Diphosphate (R07411, EC 2.5.1.141). Catalysed by heme o synthase: RMB_05705.
- Heme O <=> Heme A. Heme O + H2O + 2 Acceptor <=> Heme A + 2 Reduced acceptor (R07412, EC 1.17.99.9). Catalysed by heme a synthase: RMB_06430.
- 2-Oxo-5-methylthiopentanoic acid <=> Homomethionine. 2-Oxo-5-methylthiopentanoic acid + L-Amino acid <=> Homomethionine + 2-Oxo acid (R08622, EC 2.6.1.-). Catalysed by branched-chain amino acid aminotransferase: RMB_05065.
- CDP-diacylglycerol <=> Phosphatidylserine. CDP-diacylglycerol + L-Serine <=> CMP + Phosphatidylserine (R01800, EC 2.7.8.8). Catalysed by CDP-diacylglycerol---serine O-phosphatidyltransferase: RMB_06525.
- Phosphatidylserine <=> Phosphatidylethanolamine. Phosphatidylserine <=> Phosphatidylethanolamine + CO2 (R02055, EC 4.1.1.65). Catalysed by phosphatidylserine decarboxylase: RMB_06530.
- Phosphatidylethanolamine <=> Phosphatidate. Phosphatidylethanolamine + H2O <=> Ethanolamine + Phosphatidate (R02051, EC 3.1.4.4). Catalysed by phospholipase D: RMB_06790.
- Phosphatidate <=> CDP-diacylglycerol. CTP + Phosphatidate <=> Diphosphate + CDP-diacylglycerol (R01799, EC 2.7.7.41). Catalysed by phosphatidate cytidylyltransferase: RMB_05085.
- Phosphatidylcholine <=> Phosphatidate. Phosphatidylcholine + H2O <=> Phosphatidate + Choline (R01310, EC 3.1.4.4). Catalysed by phospholipase D: RMB_06790.
- Phosphatidate <=> 1-Acyl-sn-glycerol 3-phosphate. Phosphatidate + CoA <=> 1-Acyl-sn-glycerol 3-phosphate + Acyl-CoA (R02241, EC 2.3.1.51). Catalysed by 1-acyl-sn-glycerol-3-phosphate acyltransferase: RMB_04165.
- ADP <=> ATP. ATP + NDP <=> ADP + Nucleoside triphosphate (R00331, EC 2.7.4.6). Catalysed by nucleoside-diphosphate kinase: ndk (RMB_00750).
- sn-Glycerol 3-phosphate <=> Glycerone phosphate. sn-Glycerol 3-phosphate + NAD+ <=> Glycerone phosphate + NADH + H+ (R00842, EC 1.1.1.94). Catalysed by glycerol-3-phosphate dehydrogenase (NAD(P)+): gpsA (RMB_04955).
- sn-Glycerol 3-phosphate <=> Glycerone phosphate. sn-Glycerol 3-phosphate + NADP+ <=> Glycerone phosphate + NADPH + H+ (R00844, EC 1.1.1.94). Catalysed by glycerol-3-phosphate dehydrogenase (NAD(P)+): gpsA.
- 2-Polyprenyl-6-methoxyphenol <=> 2-Polyprenyl-6-methoxy-1,4-benzoquinone. 2-Polyprenyl-6-methoxyphenol + Oxygen <=> 2-Polyprenyl-6-methoxy-1,4-benzoquinone + H2O (R08773, EC 1.14.13.-). Catalysed by 2-octaprenyl-6-methoxyphenol hydroxylase: RMB_03715.
- 2-Polyprenyl-6-methoxy-1,4-benzoquinone <=> 2-Polyprenyl-3-methyl-6-methoxy-1,4-benzoquinone. 2-Polyprenyl-6-methoxy-1,4-benzoquinone + S-Adenosyl-L-methionine <=> 2-Polyprenyl-3-methyl-6-methoxy-1,4-benzoquinone + S-Adenosyl-L-homocysteine (R08774). Catalysed by demethylmenaquinone methyltransferase / 2-methoxy-6-polyprenyl-1,4-benzoquinol methylase: ubiE.
- 2-Polyprenyl-3-methyl-6-methoxy-1,4-benzoquinone <=> 2-Polyprenyl-3-methyl-5-hydroxy-6-methoxy-1,4-benzoquinone. 2-Polyprenyl-3-methyl-6-methoxy-1,4-benzoquinone + Reduced acceptor + Oxygen <=> 2-Polyprenyl-3-methyl-5-hydroxy-6-methoxy-1,4-benzoquinone + Acceptor + H2O (R08775, EC 1.14.13.-). Catalysed by 3-demethoxyubiquinol 3-hydroxylase: RMB_01375.
- D-Ribose 5-phosphate <=> 5-Phospho-alpha-D-ribose 1-diphosphate. ATP + D-Ribose 5-phosphate <=> AMP + 5-Phospho-alpha-D-ribose 1-diphosphate (R01049, EC 2.7.6.1). Catalysed by ribose-phosphate pyrophosphokinase: RMB_00530.
- D-Ribose 5-phosphate <=> D-Ribulose 5-phosphate (R01056, EC 5.3.1.6). Catalysed by ribose 5-phosphate isomerase B: RMB_06075.
- 2-Oxoadipate <=> Glutaryl-CoA. 2-Oxoadipate + CoA + NAD+ <=> Glutaryl-CoA + CO2 + NADH + H+ (R01933, EC 1.2.1.-). Catalysed by dihydrolipoyl dehydrogenase: RMB_01725, RMB_04265; 2-oxoglutarate dehydrogenase E2 component (dihydrolipoamide succinyltransferase): RMB_01305.
- Propanoyl-CoA <=> (S)-Methylmalonyl-CoA. ATP + Propanoyl-CoA + HCO3- <=> ADP + Orthophosphate + (S)-Methylmalonyl-CoA (R01859, EC 6.4.1.3). Catalysed by propionyl-CoA carboxylase alpha subunit: RMB_03185; propionyl-CoA carboxylase beta subunit: RMB_03180.
- Isocitrate <=> Oxalosuccinate. Isocitrate + NADP+ <=> Oxalosuccinate + NADPH + H+ (R01899, EC 1.1.1.42). Catalysed by isocitrate dehydrogenase: RMB_06380.
- Oxalosuccinate <=> 2-Oxoglutarate. Oxalosuccinate <=> 2-Oxoglutarate + CO2 (R00268, EC 1.1.1.42). Catalysed by isocitrate dehydrogenase: RMB_06380.
- (S)-Malate <=> Fumarate. (S)-Malate <=> Fumarate + H2O (R01082, EC 4.2.1.2). Catalysed by fumarate hydratase, class II: fumC (RMB_02895).
- 1D-myo-Inositol 3-phosphate <=> myo-Inositol. 1D-myo-Inositol 3-phosphate + H2O <=> myo-Inositol + Orthophosphate (R01187, EC 3.1.3.25). Catalysed by myo-inositol-1(or 4)-monophosphatase: RMB_06540.
- Succinate <=> Succinyl-CoA. ATP + Succinate + CoA <=> ADP + Orthophosphate + Succinyl-CoA (R00405, EC 6.2.1.5). Catalysed by succinyl-CoA synthetase alpha subunit: RMB_05045; succinyl-CoA synthetase beta subunit: sucC (RMB_05040).
- Succinate <=> Fumarate. Quinone + Succinate <=> Hydroquinone + Fumarate (R02164, EC 1.3.5.1). Catalysed by succinate dehydrogenase flavoprotein subunit: sdhA (RMB_00985); succinate dehydrogenase iron-sulfur subunit: sdhB (RMB_00085); succinate dehydrogenase cytochrome b subunit: RMB_00975; succinate dehydrogenase membrane anchor subunit: RMB_00980.
- Fe-coproporphyrin III <=> Coproporphyrin III. Fe-coproporphyrin III + 2 H+ <=> Coproporphyrin III + Fe2+ (R11329, EC 4.99.1.9). Catalysed by protoporphyrin/coproporphyrin ferrochelatase: hemH.
- AMP <=> ADP. ATP + AMP <=> 2 ADP (R00127, EC 2.7.4.3). Catalysed by adenylate kinase: adk (RMB_03025).
- L-Leucine <=> 4-Methyl-2-oxopentanoate. L-Leucine + 2-Oxoglutarate <=> 4-Methyl-2-oxopentanoate + L-Glutamate (R01090, EC 2.6.1.42). Catalysed by branched-chain amino acid aminotransferase: RMB_05065.
- Apo-[acyl-carrier protein] <=> Acyl-carrier protein. CoA + Apo-[acyl-carrier protein] <=> Adenosine 3',5'-bisphosphate + Acyl-carrier protein (R01625, EC 2.7.8.7). Catalysed by holo-[acyl-carrier protein] synthase: acpS (RMB_03565).
- Prunasin <=> Mandelonitrile. Prunasin + H2O <=> Mandelonitrile + D-Glucose (R02558, EC 3.2.1.21). Catalysed by beta-glucosidase: RMB_02475.
- Prunasin <=> Amygdalin. Prunasin + D-Glucose <=> Amygdalin + H2O (R02985, EC 3.2.1.21). Catalysed by beta-glucosidase: RMB_02475.
- 1-(5-Phospho-D-ribosyl)-5-amino-4-imidazolecarboxylate <=> 1-(5'-Phosphoribosyl)-5-amino-4-(N-succinocarboxamide)-imidazole. ATP + 1-(5-Phospho-D-ribosyl)-5-amino-4-imidazolecarboxylate + L-Aspartate <=> ADP + Orthophosphate + 1-(5'-Phosphoribosyl)-5-amino-4-(N-succinocarboxamide)-imidazole (R04591, EC 6.3.2.6). Catalysed by phosphoribosylaminoimidazole-succinocarboxamide synthase: RMB_01610.
- 2-Octaprenyl-6-methoxy-1,4-benzoquinone <=> 2-Octaprenyl-3-methyl-6-methoxy-1,4-benzoquinone. 2-Octaprenyl-6-methoxy-1,4-benzoquinone + S-Adenosyl-L-methionine <=> 2-Octaprenyl-3-methyl-6-methoxy-1,4-benzoquinone + S-Adenosyl-L-homocysteine (R04990). Catalysed by demethylmenaquinone methyltransferase / 2-methoxy-6-polyprenyl-1,4-benzoquinol methylase: ubiE.
- 2-Octaprenyl-3-methyl-5-hydroxy-6-methoxy-1,4-benzoquinone <=> Ubiquinone-8. 2-Octaprenyl-3-methyl-5-hydroxy-6-methoxy-1,4-benzoquinone + S-Adenosyl-L-methionine <=> Ubiquinone-8 + S-Adenosyl-L-homocysteine (R05614, EC 2.1.1.64). Catalysed by 2-polyprenyl-6-hydroxyphenyl methylase / 3-demethylubiquinone-9 3-methyltransferase: RMB_03155.
- Enzyme N6-(dihydrolipoyl)lysine + NAD+ <=> Enzyme N6-(lipoyl)lysine + NADH + H+ (R07618, EC 1.8.1.4). Catalysed by dihydrolipoyl dehydrogenase: RMB_01725, RMB_04265.

Other genes on the map
- RMB_04620: pyruvate phosphate dikinase [K01006; EC 2.7.9.1]

Related pathways
- Glycolysis / Gluconeogenesis; Citrate cycle (TCA cycle); Pentose phosphate pathway; Mycolic acid biosynthesis; Ubiquinone and other terpenoid-quinone biosynthesis; Arginine biosynthesis; Purine metabolism; Alanine, aspartate and glutamate metabolism; Glycine, serine and threonine metabolism; Monobactam biosynthesis; Cysteine and methionine metabolism; Valine, leucine and isoleucine degradation; Valine, leucine and isoleucine biosynthesis; Lysine biosynthesis; Phenylalanine, tyrosine and tryptophan biosynthesis; Cyanoamino acid metabolism; Starch and sucrose metabolism; Streptomycin biosynthesis; Glycerophospholipid metabolism; Glyoxylate and dicarboxylate metabolism; Butanoate metabolism; Riboflavin metabolism; Pantothenate and CoA biosynthesis; Porphyrin metabolism; Terpenoid backbone biosynthesis
